One subsystem of SRR9219861.asm1 (Gibbons-Lab/2021_microbiome_course_data), a genome-scale metabolic model of an organism or community that the file does not name: 11 reactions and 9 genes.
The model file names no subsystems; reactions are grouped by the subsystem or pathway that their identifiers have in BiGG, VMH, KEGG or MetaCyc, so a group may be only a fragment of its pathway.

1. Salicin 6-phosphate glucohydrolase
   H2O + Salicin 6-phosphate <=> 2-(Hydroxymethyl)phenol + Beta D glucose 6 phosphate  (cytosol)
   Genes: k141_132_24

2. Acylphosphatase (2)
   Acetyl phosphate + H2O => Acetate + H+ + Phosphate  (cytosol)
   Genes: k141_241_157

3. Acetyl-CoA synthetase
   Acetate + ATP + CoA => Acetyl-CoA + AMP + Diphosphate  (cytosol)
   Genes: k141_49_135

4. Isocitrate:NADP+ oxidoreductase (decarboxylating)
   Isocitrate + NADP+ <=> H+ + NADPH + Oxalosuccinate  (cytosol)
   Genes: k141_241_5

5. Oxalosuccinate carboxy-lyase (2-oxoglutarate-forming)
   H+ + Oxalosuccinate => 2-Oxoglutarate + CO2  (cytosol)
   Genes: k141_241_5

6. Lactate-quinone oxidoreductase
   L-Lactate + Menaquinone 7 => Menaquinol 7 + Pyruvate  (cytosol)
   Genes: k141_109_20

7. Pyruvate:menaquinone oxidoreductase
   H2O + Menaquinone 7 + Pyruvate => Acetate + CO2 + Menaquinol 7  (cytosol)
   Genes: k141_286_129

8. Malate dehydrogenase (menaquinone 7 as acceptor)
   L-Malate + Menaquinone 7 => Menaquinol 7 + Oxaloacetate  (cytosol)
   Genes: k141_109_20

9. Phosphofructokinase (s7p)
   ATP + Sedoheptulose 7-phosphate => ADP + Sedoheptulose 1,7-bisphosphate + H+  (cytosol)
   Genes: k141_3_18

10. Glyceraldehyde-3-phosphate dehydrogenase
   Glyceraldehyde 3-phosphate + NAD+ + Phosphate => 3-Phospho-D-glyceroyl phosphate + NADH + H+  (cytosol)
   Genes: k141_4_10

11. Glyceraldehyde-3-phosphate dehydrogenase (NADP)
   3-Phospho-D-glyceroyl phosphate + NADPH + H+ => Glyceraldehyde 3-phosphate + NADP+ + Phosphate  (cytosol)
   Genes: k141_245_5

Genes: k141_132_24, k141_49_135, k141_241_157, k141_4_10, k141_245_5, k141_241_5, k141_109_20, k141_3_18, k141_286_129

Subsystem: Energy Production and Conversion